Pathway: Metabolic pathways - Rhodopseudomonas palustris DX-1 (part 5 of 9)
KEGG pathway rpx01100
Organism: Rhodopseudomonas palustris DX-1 (Prokaryotes > Bacteria > Alphaproteobacteria > Rhodopseudomonas)
Derived from the reference map by orthology, which does not show that the pathway is active here.
Only part of this genome's gene assignments is listed here.

Ubiquinone biosynthesis, O2-independent, prokaryotes, chorismate (+ polyprenyl-PP) => ubiquinol (module M00989, partly present):
8. 5-Methoxy-2-methyl-3-(all-trans-polyprenyl)benzene-1,4-diol <=> 3-Demethylubiquinol. 5-Methoxy-2-methyl-3-(all-trans-polyprenyl)benzene-1,4-diol + Prephenate + Acceptor <=> 3-Demethylubiquinol + Phenylpyruvate + CO2 + Reduced acceptor (R13441, EC 1.97.1.15). Catalysed by 2-(all-trans-polyprenyl)phenol 6-hydroxylase (prephenate) UbiU: Rpdx1_1100; 2-(all-trans-polyprenyl)phenol 6-hydroxylase (prephenate) UbiV: Rpdx1_1101.
9. 3-Demethylubiquinol <=> Ubiquinol. S-Adenosyl-L-methionine + 3-Demethylubiquinol <=> S-Adenosyl-L-homocysteine + Ubiquinol (R12657, EC 2.1.1.64). Catalysed by 2-polyprenyl-6-hydroxyphenyl methylase / 3-demethylubiquinone-9 3-methyltransferase: Rpdx1_0684.

De novo pyrimidine biosynthesis, glutamine (+ PRPP) => UMP (module M00051, partly present):
1. L-Glutamine <=> Carbamoyl phosphate. 2 ATP + L-Glutamine + HCO3- + H2O <=> 2 ADP + Orthophosphate + L-Glutamate + Carbamoyl phosphate (R00575, EC 6.3.5.5). Catalysed by carbamoyl-phosphate synthase large subunit: Rpdx1_4333; carbamoyl-phosphate synthase small subunit: Rpdx1_4170.
2. Carbamoyl phosphate <=> N-Carbamoyl-L-aspartate. Carbamoyl phosphate + L-Aspartate <=> Orthophosphate + N-Carbamoyl-L-aspartate (R01397, EC 2.1.3.2). Catalysed by aspartate carbamoyltransferase catalytic subunit: Rpdx1_2307.
3. N-Carbamoyl-L-aspartate <=> (S)-Dihydroorotate. (S)-Dihydroorotate + H2O <=> N-Carbamoyl-L-aspartate (R01993, EC 3.5.2.3). Catalysed by dihydroorotase: Rpdx1_1236, Rpdx1_2306.
4. (S)-Dihydroorotate <=> Orotate. (S)-Dihydroorotate + Quinone <=> Orotate + Hydroquinone (R01868, EC 1.3.5.2). Catalysed by dihydroorotate dehydrogenase: Rpdx1_0957.
5. Orotate + 5-Phospho-alpha-D-ribose 1-diphosphate <=> Orotidine 5'-phosphate. Orotidine 5'-phosphate + Diphosphate <=> Orotate + 5-Phospho-alpha-D-ribose 1-diphosphate (R01870, EC 2.4.2.10). Catalysed by orotate phosphoribosyltransferase: Rpdx1_4900.
6. Orotidine 5'-phosphate <=> UMP. Orotidine 5'-phosphate <=> UMP + CO2 (R00965, EC 4.1.1.23). Catalysed by orotidine-5'-phosphate decarboxylase: Rpdx1_0290.

Pyrimidine deoxyribonucleotide biosynthesis, UDP => dTTP (module M00938, partly present):
1. UDP <=> dUDP. Reaction R02018 (Rpdx1_2464), as in step 7 of module M00053.
2. dUDP <=> dUTP. Reaction R02331 (Rpdx1_2371), as in step 8 of module M00053.
3. dUTP <=> dUMP. dUTP + H2O <=> dUMP + Diphosphate (R02100, EC 3.6.1.23). Catalysed by dUTP diphosphatase: Rpdx1_0082.
4. dUMP <=> dTMP. dUMP + 5,10-Methylenetetrahydrofolate <=> Dihydrofolate + dTMP (R02101, EC 2.1.1.45). Catalysed by thymidylate synthase: Rpdx1_1864.
5. dTMP <=> dTDP. ATP + dTMP <=> ADP + dTDP (R02094, EC 2.7.4.9). Catalysed by dTMP kinase: Rpdx1_2727.
6. dTDP <=> dTTP. ATP + dTDP <=> ADP + dTTP (R02093, EC 2.7.4.6). Catalysed by nucleoside-diphosphate kinase: Rpdx1_2371.

Heme biosynthesis, bacteria, glutamyl-tRNA => coproporphyrin III => heme (module M00926, partly present):
1. L-Glutamyl-tRNA(Glu) <=> (S)-4-Amino-5-oxopentanoate. Reaction R04109.
2. (S)-4-Amino-5-oxopentanoate <=> 5-Aminolevulinate. Reaction R02272.
3. 5-Aminolevulinate <=> Porphobilinogen. Reaction R00036 (Rpdx1_2792), as in step 2 of module M00868.
4. Porphobilinogen <=> Hydroxymethylbilane. Reaction R00084 (Rpdx1_4016), as in step 3 of module M00868.
5. Hydroxymethylbilane <=> Uroporphyrinogen III. Reaction R03165 (Rpdx1_0378, Rpdx1_4291), as in step 4 of module M00868.
6. Uroporphyrinogen III <=> Coproporphyrinogen III. Reaction R03197 (Rpdx1_4012), as in step 5 of module M00868.
7. Coproporphyrinogen III <=> Coproporphyrin III. Coproporphyrinogen III + 3 Oxygen <=> Coproporphyrin III + 3 Hydrogen peroxide (R04178, EC 1.3.3.15). Catalysed by protoporphyrinogen/coproporphyrinogen III oxidase: Rpdx1_3515.
8. Coproporphyrin III <=> Fe-coproporphyrin III. Fe-coproporphyrin III + 2 H+ <=> Coproporphyrin III + Fe2+ (R11329, EC 4.99.1.9). Catalysed by protoporphyrin/coproporphyrin ferrochelatase: Rpdx1_1042.
9. Fe-coproporphyrin III <=> Heme. Reaction R11522.

Adenine ribonucleotide degradation, AMP => Urate (module M00958, partly present):
1. AMP <=> IMP. Reaction R00181.
2. IMP <=> Inosine. IMP + H2O <=> Inosine + Orthophosphate (R01126, EC 3.1.3.5). Catalysed by 5'-nucleotidase: Rpdx1_1118; 5'/3'-nucleotidase: Rpdx1_2662.
3. From the substrate of step 1: AMP <=> Adenosine. AMP + H2O <=> Adenosine + Orthophosphate (R00183, EC 3.1.3.5). Catalysed by 5'-nucleotidase: Rpdx1_1118; 5'/3'-nucleotidase: Rpdx1_2662.
4. Adenosine <=> Inosine. Adenosine + H2O <=> Inosine + Ammonia (R01560, EC 3.5.4.4). Catalysed by purine-nucleoside/S-methyl-5'-thioadenosine phosphorylase / adenosine deaminase: Rpdx1_4578.
5. Inosine <=> Hypoxanthine. Inosine + Orthophosphate <=> Hypoxanthine + alpha-D-Ribose 1-phosphate (R01863, EC 2.4.2.1). Catalysed by purine-nucleoside/S-methyl-5'-thioadenosine phosphorylase / adenosine deaminase: Rpdx1_4578.
6. Hypoxanthine <=> Xanthine. Hypoxanthine + NAD+ + H2O <=> Xanthine + NADH + H+ (R01768, EC 1.17.1.4). Catalysed by xanthine dehydrogenase YagR molybdenum-binding subunit: Rpdx1_1072; xanthine dehydrogenase YagS FAD-binding subunit: Rpdx1_1071.
7. Xanthine <=> Urate. Xanthine + NAD+ + H2O <=> Urate + NADH + H+ (R02103, EC 1.17.1.4). Catalysed by xanthine dehydrogenase YagR molybdenum-binding subunit: Rpdx1_1072; xanthine dehydrogenase YagS FAD-binding subunit: Rpdx1_1071.

Thiamine biosynthesis, prokaryotes, AIR (+ DXP/glycine) => TMP/TPP (module M00895, partly present):
1. Sulfur-carrier protein <=> Adenylyl-[sulfur-carrier protein]. Reaction R07459.
2. Adenylyl-[sulfur-carrier protein] <=> Thiocarboxy-[sulfur-carrier protein]. Reaction R07461.
3. New starting compound: Glycine <=> Iminoglycine. Glycine + Oxygen <=> Iminoglycine + Hydrogen peroxide (R07463, EC 1.4.3.19). Catalysed by glycine oxidase: Rpdx1_1782.
4. 1-Deoxy-D-xylulose 5-phosphate + Iminoglycine + Thiocarboxy-[sulfur-carrier protein] <=> 2-[(2R,5Z)-2-Carboxy-4-methylthiazol-5(2H)-ylidene]ethyl phosphate. 1-Deoxy-D-xylulose 5-phosphate + Iminoglycine + Thiocarboxy-[sulfur-carrier protein] <=> 2-[(2R,5Z)-2-Carboxy-4-methylthiazol-5(2H)-ylidene]ethyl phosphate + Sulfur-carrier protein + 2 H2O (R10247, EC 2.8.1.10). Catalysed by thiazole synthase: Rpdx1_1779.
5. 2-[(2R,5Z)-2-Carboxy-4-methylthiazol-5(2H)-ylidene]ethyl phosphate <=> 2-(2-Carboxy-4-methylthiazol-5-yl)ethyl phosphate. Reaction R09977.
6. New starting compound: Aminoimidazole ribotide <=> 4-Amino-2-methyl-5-(phosphooxymethyl)pyrimidine. Aminoimidazole ribotide + S-Adenosyl-L-methionine <=> 4-Amino-2-methyl-5-(phosphooxymethyl)pyrimidine + 5'-Deoxyadenosine + L-Methionine + Formate + CO (R03472, EC 4.1.99.17). Catalysed by phosphomethylpyrimidine synthase: Rpdx1_1777.
7. 4-Amino-2-methyl-5-(phosphooxymethyl)pyrimidine <=> 4-Amino-5-hydroxymethyl-2-methylpyrimidine diphosphate. ATP + 4-Amino-2-methyl-5-(phosphooxymethyl)pyrimidine <=> ADP + 4-Amino-5-hydroxymethyl-2-methylpyrimidine diphosphate (R04509, EC 2.7.4.7). Catalysed by hydroxymethylpyrimidine/phosphomethylpyrimidine kinase: Rpdx1_4230.
8. 4-Amino-5-hydroxymethyl-2-methylpyrimidine diphosphate + 2-(2-Carboxy-4-methylthiazol-5-yl)ethyl phosphate <=> Thiamin monophosphate. 4-Amino-5-hydroxymethyl-2-methylpyrimidine diphosphate + 2-(2-Carboxy-4-methylthiazol-5-yl)ethyl phosphate <=> Thiamin monophosphate + Diphosphate + CO2 (R10712, EC 2.5.1.3). Catalysed by thiamine-phosphate pyrophosphorylase: Rpdx1_1104, Rpdx1_1778.
9. Thiamin monophosphate <=> Thiamin diphosphate. ATP + Thiamin monophosphate <=> ADP + Thiamin diphosphate (R00617, EC 2.7.4.16). Catalysed by thiamine-monophosphate kinase: Rpdx1_2773.

Petrobactin biosynthesis, spermidine => petrobactin (module M01060, partly present):
1. 3-Dehydroshikimate <=> 3,4-Dihydroxybenzoate. 3-Dehydroshikimate <=> 3,4-Dihydroxybenzoate + H2O (R01627, EC 4.2.1.118). Catalysed by 3-dehydroshikimate dehydratase: Rpdx1_3185.
2. 3,4-Dihydroxybenzoate <=> (3,4-Dihydroxybenzoyl)adenylate. ATP + 3,4-Dihydroxybenzoate <=> Diphosphate + (3,4-Dihydroxybenzoyl)adenylate (R12576, EC 6.2.1.62). Catalysed by 3,4-dihydroxybenzoate---[aryl-carrier protein] ligase: Rpdx1_3183.
3. (3,4-Dihydroxybenzoyl)adenylate <=> 3,4-Dihydroxybenzoyl-[aryl-carrier protein]. (3,4-Dihydroxybenzoyl)adenylate + Aryl-carrier protein <=> AMP + 3,4-Dihydroxybenzoyl-[aryl-carrier protein] (R12577, EC 6.2.1.62). Catalysed by 3,4-dihydroxybenzoate---[aryl-carrier protein] ligase: Rpdx1_3183.
4. New starting compound: Spermidine + Citrate <=> N-Citryl-spermidine. Spermidine + Citrate + ATP <=> N-Citryl-spermidine + AMP + Diphosphate (R12596, EC 6.3.2.-). Catalysed by spermidine-citrate ligase: Rpdx1_3181.
5. N-Citryl-spermidine <=> N8,N'8-Citryl-bis(spermidine). N-Citryl-spermidine + Spermidine + ATP <=> N8,N'8-Citryl-bis(spermidine) + AMP + Diphosphate (R12598, EC 6.3.2.-). Catalysed by 3,4-dihydroxybenzoyl-citryl-spermidine/N-citryl-spermidine--spermidine ligase: Rpdx1_3182.
6. N8,N'8-Citryl-bis(spermidine) <=> N1-(3,4-Dihydroxybenzoyl)-N8,N'8-citryl-bis(spermidine). N8,N'8-Citryl-bis(spermidine) + 3,4-Dihydroxybenzoyl-[aryl-carrier protein] <=> N1-(3,4-Dihydroxybenzoyl)-N8,N'8-citryl-bis(spermidine) + Aryl-carrier protein (R12600). Catalysed by petrobactin synthase: Rpdx1_3184.
7. From the product of step 4: N-Citryl-spermidine + 3,4-Dihydroxybenzoyl-[aryl-carrier protein] <=> N1-(3,4-Dihydroxybenzoyl)-N8-citryl spermidine. N-Citryl-spermidine + 3,4-Dihydroxybenzoyl-[aryl-carrier protein] <=> N1-(3,4-Dihydroxybenzoyl)-N8-citryl spermidine + Aryl-carrier protein (R12597). Catalysed by petrobactin synthase: Rpdx1_3184.
8. N1-(3,4-Dihydroxybenzoyl)-N8-citryl spermidine <=> N1-(3,4-Dihydroxybenzoyl)-N8,N'8-citryl-bis(spermidine). N1-(3,4-Dihydroxybenzoyl)-N8-citryl spermidine + Spermidine + ATP <=> N1-(3,4-Dihydroxybenzoyl)-N8,N'8-citryl-bis(spermidine) + AMP + Diphosphate (R12599, EC 6.3.2.-). Catalysed by 3,4-dihydroxybenzoyl-citryl-spermidine/N-citryl-spermidine--spermidine ligase: Rpdx1_3182.
9. N1-(3,4-Dihydroxybenzoyl)-N8,N'8-citryl-bis(spermidine) <=> Petrobactin. N1-(3,4-Dihydroxybenzoyl)-N8,N'8-citryl-bis(spermidine) + 3,4-Dihydroxybenzoyl-[aryl-carrier protein] <=> Petrobactin + Aryl-carrier protein (R12601). Catalysed by petrobactin synthase: Rpdx1_3184.

Leucine degradation, leucine => acetoacetate + acetyl-CoA (module M00036, partly present):
1. L-Leucine <=> 4-Methyl-2-oxopentanoate. L-Leucine + 2-Oxoglutarate <=> 4-Methyl-2-oxopentanoate + L-Glutamate (R01090, EC 2.6.1.42). Catalysed by branched-chain amino acid aminotransferase: Rpdx1_4587.
2. 4-Methyl-2-oxopentanoate + Enzyme N6-(lipoyl)lysine => [Dihydrolipoyllysine-residue (2-methylpropanoyl)transferase] S-(3-methylbutanoyl)dihydrolipoyllysine. Reaction R07601 then R07602.
3. [Dihydrolipoyllysine-residue (2-methylpropanoyl)transferase] S-(3-methylbutanoyl)dihydrolipoyllysine <=> 3-Methylbutanoyl-CoA + Enzyme N6-(dihydrolipoyl)lysine. Reaction R04097.
4. Enzyme N6-(dihydrolipoyl)lysine <=> Enzyme N6-(lipoyl)lysine. Reaction R07618 (Rpdx1_0453, Rpdx1_2640), as in step 3 of module M00011.
5. From the product of step 3: 3-Methylbutanoyl-CoA <=> 3-Methylcrotonyl-CoA. 3-Methylbutanoyl-CoA + FAD <=> 3-Methylcrotonyl-CoA + FADH2 (R04095, EC 1.3.8.4, 1.3.8.7). Catalysed by acyl-CoA dehydrogenase: Rpdx1_0143, Rpdx1_0144, Rpdx1_0790, Rpdx1_0940, Rpdx1_1147, Rpdx1_2148, Rpdx1_3288, Rpdx1_3388, Rpdx1_3769, Rpdx1_3911, Rpdx1_4212, Rpdx1_4258, Rpdx1_4741; isovaleryl-CoA dehydrogenase: Rpdx1_3909.
6. 3-Methylcrotonyl-CoA <=> 3-Methylglutaconyl-CoA. ATP + 3-Methylcrotonyl-CoA + HCO3- <=> ADP + Orthophosphate + 3-Methylglutaconyl-CoA (R04138, EC 6.4.1.4). Catalysed by 3-methylcrotonyl-CoA carboxylase alpha subunit: Rpdx1_2926; 3-methylcrotonyl-CoA carboxylase beta subunit: Rpdx1_2927.
7. 3-Methylglutaconyl-CoA <=> (S)-3-Hydroxy-3-methylglutaryl-CoA. Reaction R02085.
8. (S)-3-Hydroxy-3-methylglutaryl-CoA <=> Acetoacetate. (S)-3-Hydroxy-3-methylglutaryl-CoA <=> Acetyl-CoA + Acetoacetate (R01360, EC 4.1.3.4). Catalysed by hydroxymethylglutaryl-CoA lyase: Rpdx1_2925.

Pyridoxal phosphate biosynthesis, erythrose-4P => pyridoxal-P (module M00124, partly present):
1. D-Erythrose 4-phosphate <=> 4-Phospho-D-erythronate. Reaction R01825.
2. 4-Phospho-D-erythronate <=> 2-Oxo-3-hydroxy-4-phosphobutanoate. Reaction R04210.
3. 2-Oxo-3-hydroxy-4-phosphobutanoate <=> O-Phospho-4-hydroxy-L-threonine. O-Phospho-4-hydroxy-L-threonine + 2-Oxoglutarate <=> 2-Oxo-3-hydroxy-4-phosphobutanoate + L-Glutamate (R05085, EC 2.6.1.52). Catalysed by phosphoserine aminotransferase: Rpdx1_4525.
4. O-Phospho-4-hydroxy-L-threonine <=> 2-Amino-3-oxo-4-phosphonooxybutyrate. O-Phospho-4-hydroxy-L-threonine + NAD+ <=> 2-Amino-3-oxo-4-phosphonooxybutyrate + NADH + H+ (R05681, EC 1.1.1.262). Catalysed by 4-hydroxythreonine-4-phosphate dehydrogenase: Rpdx1_2362.
5. 2-Amino-3-oxo-4-phosphonooxybutyrate <=> 3-Amino-2-oxopropyl phosphate. 2-Amino-3-oxo-4-phosphonooxybutyrate <=> 3-Amino-2-oxopropyl phosphate + CO2 (R07406, EC 1.1.1.262). Catalysed by 4-hydroxythreonine-4-phosphate dehydrogenase: Rpdx1_2362.
6. 3-Amino-2-oxopropyl phosphate <=> Pyridoxine phosphate. 3-Amino-2-oxopropyl phosphate + 1-Deoxy-D-xylulose 5-phosphate <=> Pyridoxine phosphate + Orthophosphate + 2 H2O (R05838, EC 2.6.99.2). Catalysed by pyridoxine 5-phosphate synthase: Rpdx1_2813.
7. Pyridoxine phosphate <=> Pyridoxal phosphate. Pyridoxine phosphate + Oxygen <=> Hydrogen peroxide + Pyridoxal phosphate (R00278, EC 1.4.3.5). Catalysed by pyridoxamine 5'-phosphate oxidase: Rpdx1_1368.

Methylcitrate cycle (module M00982, partly present):
1. Oxaloacetate + Propanoyl-CoA <=> 2-Methylcitrate. Reaction R00931.
2. 2-Methylcitrate <=> 2-Methyl-trans-aconitate. Reaction R11263.
3. 2-Methyl-trans-aconitate <=> (Z)-But-2-ene-1,2,3-tricarboxylate. Reaction R11264.
4. (Z)-But-2-ene-1,2,3-tricarboxylate <=> (2S,3R)-3-Hydroxybutane-1,2,3-tricarboxylate. (2S,3R)-3-Hydroxybutane-1,2,3-tricarboxylate <=> (Z)-But-2-ene-1,2,3-tricarboxylate + H2O (R04425, EC 4.2.1.99). Catalysed by aconitate hydratase A / 2-methylisocitrate dehydratase: Rpdx1_0436.
5. (2S,3R)-3-Hydroxybutane-1,2,3-tricarboxylate <=> Succinate. (2S,3R)-3-Hydroxybutane-1,2,3-tricarboxylate <=> Pyruvate + Succinate (R00409, EC 4.1.3.30). Catalysed by isocitrate/methylisocitrate lyase: Rpdx1_4610.
6. Succinate <=> Fumarate. Reaction R02164 (Rpdx1_0419, Rpdx1_0420), as in step 5 of module M00011.
7. Fumarate <=> (S)-Malate. Reaction R01082 (Rpdx1_1476, Rpdx1_1857), as in step 6 of module M00011.
8. (S)-Malate <=> Oxaloacetate. Reaction R00342 (Rpdx1_0446), as in step 7 of module M00011.

Tyrosine degradation, tyrosine => homogentisate (module M00044, partly present):
1. L-Tyrosine <=> 3-(4-Hydroxyphenyl)pyruvate. L-Tyrosine + 2-Oxoglutarate <=> 3-(4-Hydroxyphenyl)pyruvate + L-Glutamate (R00734, EC 2.6.1.1, 2.6.1.9). Catalysed by aspartate aminotransferase: Rpdx1_4544; histidinol-phosphate aminotransferase: Rpdx1_4657.
2. 3-(4-Hydroxyphenyl)pyruvate <=> Homogentisate. Reaction R02521.
3. Homogentisate <=> 4-Maleylacetoacetate. Homogentisate + Oxygen <=> 4-Maleylacetoacetate (R02519, EC 1.13.11.5). Catalysed by homogentisate 1,2-dioxygenase: Rpdx1_4849.
4. 4-Maleylacetoacetate <=> 4-Fumarylacetoacetate (R03181, EC 5.2.1.2). Catalysed by maleylacetoacetate isomerase: Rpdx1_4848.
5. 4-Fumarylacetoacetate <=> Acetoacetate + Fumarate. Acetoacetate + Fumarate <=> 4-Fumarylacetoacetate + H2O (R01364, EC 3.7.1.2). Catalysed by fumarylacetoacetase: Rpdx1_4846.

Pantothenate biosynthesis, valine/L-aspartate => pantothenate (module M00119, partly present):
1. L-Valine <=> 3-Methyl-2-oxobutanoic acid. Reaction R01214 (Rpdx1_4587), as in step 5 of module M00019.
2. 3-Methyl-2-oxobutanoic acid <=> 2-Dehydropantoate. 5,10-Methylenetetrahydrofolate + 3-Methyl-2-oxobutanoic acid + H2O <=> Tetrahydrofolate + 2-Dehydropantoate (R01226, EC 2.1.2.11). Catalysed by 3-methyl-2-oxobutanoate hydroxymethyltransferase: Rpdx1_2326.
3. 2-Dehydropantoate <=> (R)-Pantoate. (R)-Pantoate + NADP+ <=> 2-Dehydropantoate + NADPH + H+ (R02472, EC 1.1.1.169). Catalysed by 2-dehydropantoate 2-reductase: Rpdx1_3559, Rpdx1_4744.
4. New starting compound: L-Aspartate <=> beta-Alanine. Reaction R00489.
5. (R)-Pantoate + beta-Alanine <=> Pantothenate. ATP + (R)-Pantoate + beta-Alanine <=> AMP + Diphosphate + Pantothenate (R02473, EC 6.3.2.1). Catalysed by pantoate--beta-alanine ligase: Rpdx1_2270.

Denitrification, nitrate => nitrogen (module M00529, partly present):
1. Nitrate <=> Nitrite. Reaction R00798.
2. Nitrite <=> Nitric oxide. Nitric oxide + H2O + Ferricytochrome c <=> Nitrite + Ferrocytochrome c + H+ (R00783, EC 1.7.2.1). Catalysed by nitrite reductase (NO-forming): Rpdx1_4349. Alternatively: Nitric oxide + H2O + Oxidized azurin <=> Nitrite + Reduced azurin + H+ (R00785, EC 1.7.2.1). Catalysed by nitrite reductase (NO-forming): Rpdx1_4349.
3. Nitric oxide <=> Nitrous oxide. 2 Nitric oxide + 2 Ferrocytochrome c + 2 H+ <=> Nitrous oxide + 2 Ferricytochrome c + H2O (R00294, EC 1.7.2.5). Catalysed by nitric oxide reductase subunit B: Rpdx1_4064.
4. Nitrous oxide <=> Nitrogen. Nitrogen + 2 Ferricytochrome c + H2O <=> Nitrous oxide + 2 Ferrocytochrome c + 2 H+ (R02804, EC 1.7.2.4). Catalysed by nitrous-oxide reductase: Rpdx1_3443.

Proline metabolism (module M00972, partly present):
1. L-Ornithine <=> L-Glutamate 5-semialdehyde. L-Ornithine + 2-Oxoglutarate <=> L-Glutamate 5-semialdehyde + L-Glutamate (R00667, EC 2.6.1.13). Catalysed by ornithine--oxo-acid transaminase: Rpdx1_1611.
2. L-Glutamate 5-semialdehyde <=> (S)-1-Pyrroline-5-carboxylate. L-Glutamate 5-semialdehyde <=> (S)-1-Pyrroline-5-carboxylate + H2O (R03314). Non-enzymatic.
3. (S)-1-Pyrroline-5-carboxylate <=> L-Proline. L-Proline + NAD+ <=> (S)-1-Pyrroline-5-carboxylate + NADH + H+ (R01248, EC 1.5.1.2). Catalysed by pyrroline-5-carboxylate reductase: Rpdx1_4583. Alternatively: Reaction R01251 (Rpdx1_4583), as in step 4 of module M00015.
4. L-Proline <=> (S)-1-Pyrroline-5-carboxylate. Reaction R01253 (Rpdx1_3942), as in step 1 of module M00970.

GABA (gamma-Aminobutyrate) shunt (module M00027, partly present):
1. L-Glutamate <=> 4-Aminobutanoate. Reaction R00261.
2. 4-Aminobutanoate <=> Succinate semialdehyde. 4-Aminobutanoate + 2-Oxoglutarate <=> Succinate semialdehyde + L-Glutamate (R01648, EC 2.6.1.19). Catalysed by 4-aminobutyrate aminotransferase / (S)-3-amino-2-methylpropionate transaminase / 5-aminovalerate transaminase: Rpdx1_2440.
3. Succinate semialdehyde <=> Succinate. Succinate semialdehyde + NAD+ + H2O <=> Succinate + NADH + H+ (R00713, EC 1.2.1.16). Catalysed by succinate-semialdehyde dehydrogenase / glutarate-semialdehyde dehydrogenase: Rpdx1_0159, Rpdx1_0594, Rpdx1_2441. Alternatively: Succinate semialdehyde + NADP+ + H2O <=> Succinate + NADPH + H+ (R00714, EC 1.2.1.16, 1.2.1.79). Catalysed by succinate-semialdehyde dehydrogenase / glutarate-semialdehyde dehydrogenase: Rpdx1_0159, Rpdx1_0594, Rpdx1_2441.

C10-C20 isoprenoid biosynthesis, bacteria (module M00364, partly present):
1. Dimethylallyl diphosphate + Isopentenyl diphosphate <=> Geranyl diphosphate. Dimethylallyl diphosphate + Isopentenyl diphosphate <=> Diphosphate + Geranyl diphosphate (R01658, EC 2.5.1.1). Catalysed by farnesyl diphosphate synthase: Rpdx1_0554; geranylgeranyl diphosphate synthase, type II: Rpdx1_4001.
2. Geranyl diphosphate + Isopentenyl diphosphate <=> trans,trans-Farnesyl diphosphate. Geranyl diphosphate + Isopentenyl diphosphate <=> Diphosphate + trans,trans-Farnesyl diphosphate (R02003, EC 2.5.1.10). Catalysed by farnesyl diphosphate synthase: Rpdx1_0554; geranylgeranyl diphosphate synthase, type II: Rpdx1_4001.
3. trans,trans-Farnesyl diphosphate + Isopentenyl diphosphate <=> Geranylgeranyl diphosphate. trans,trans-Farnesyl diphosphate + Isopentenyl diphosphate <=> Diphosphate + Geranylgeranyl diphosphate (R02061, EC 2.5.1.29). Catalysed by geranylgeranyl diphosphate synthase, type II: Rpdx1_4001.

Methionine degradation (module M00035, partly present):
1. L-Methionine <=> S-Adenosyl-L-methionine. Orthophosphate + Diphosphate + S-Adenosyl-L-methionine <=> ATP + L-Methionine + H2O (R00177, EC 2.5.1.6). Catalysed by S-adenosylmethionine synthetase: Rpdx1_4275.
2. S-Adenosyl-L-methionine <=> S-Adenosyl-L-homocysteine. S-Adenosyl-L-methionine + DNA cytosine <=> S-Adenosyl-L-homocysteine + 5-Methylcytosine in DNA (R04858, EC 2.1.1.37). Catalysed by DNA (cytosine-5)-methyltransferase 1: Rpdx1_0277, Rpdx1_3623.
3. S-Adenosyl-L-homocysteine <=> L-Homocysteine. S-Adenosyl-L-homocysteine + H2O <=> Adenosine + L-Homocysteine (R00192, EC 3.13.2.1). Catalysed by adenosylhomocysteinase: Rpdx1_4274.
4. L-Serine + L-Homocysteine <=> L-Cystathionine. Reaction R01290.

CMP-KDO biosynthesis, ribulose-5P => CMP-KDO (module M00063, partly present):
1. D-Ribulose 5-phosphate <=> D-Arabinose 5-phosphate. D-Arabinose 5-phosphate <=> D-Ribulose 5-phosphate (R01530, EC 5.3.1.13). Catalysed by arabinose-5-phosphate isomerase: Rpdx1_1046.
2. D-Arabinose 5-phosphate <=> 3-Deoxy-D-manno-octulosonate 8-phosphate. 3-Deoxy-D-manno-octulosonate 8-phosphate + Orthophosphate <=> Phosphoenolpyruvate + D-Arabinose 5-phosphate + H2O (R03254, EC 2.5.1.55). Catalysed by 2-dehydro-3-deoxyphosphooctonate aldolase (KDO 8-P synthase): Rpdx1_2625.
3. 3-Deoxy-D-manno-octulosonate 8-phosphate <=> 3-Deoxy-D-manno-octulosonate. Reaction R03350.
4. 3-Deoxy-D-manno-octulosonate <=> CMP-3-deoxy-D-manno-octulosonate. CTP + 3-Deoxy-D-manno-octulosonate <=> Diphosphate + CMP-3-deoxy-D-manno-octulosonate (R03351, EC 2.7.7.38). Catalysed by 3-deoxy-manno-octulosonate cytidylyltransferase (CMP-KDO synthetase): Rpdx1_1655.

C1-unit interconversion, prokaryotes (module M00140, partly present):
1. Tetrahydrofolate <=> 5,10-Methylenetetrahydrofolate. Reaction R00945 (Rpdx1_2708, Rpdx1_2779), as in step 6 of module M00532.
2. 5,10-Methylenetetrahydrofolate <=> 5,10-Methenyltetrahydrofolate. 5,10-Methylenetetrahydrofolate + NADP+ <=> 5,10-Methenyltetrahydrofolate + NADPH (R01220, EC 1.5.1.5). Catalysed by methylenetetrahydrofolate dehydrogenase (NADP+) / methenyltetrahydrofolate cyclohydrolase: Rpdx1_0251.
3. 5,10-Methenyltetrahydrofolate <=> 10-Formyltetrahydrofolate. 5,10-Methenyltetrahydrofolate + H2O <=> 10-Formyltetrahydrofolate + H+ (R01655, EC 3.5.4.9). Catalysed by methylenetetrahydrofolate dehydrogenase (NADP+) / methenyltetrahydrofolate cyclohydrolase: Rpdx1_0251.
4. 10-Formyltetrahydrofolate <=> Tetrahydrofolate. Reaction R00943.

Isoleucine biosynthesis, pyruvate => 2-oxobutanoate (module M00535, partly present):
1. Pyruvate <=> (R)-2-Methylmalate. Reaction R07399.
2. (R)-2-Methylmalate <=> 2-Methylmaleate. (R)-2-Methylmalate <=> 2-Methylmaleate + H2O (R03896, EC 4.2.1.35). Catalysed by 3-isopropylmalate/(R)-2-methylmalate dehydratase large subunit: Rpdx1_0395; 3-isopropylmalate/(R)-2-methylmalate dehydratase small subunit: Rpdx1_0400.
3. 2-Methylmaleate <=> D-erythro-3-Methylmalate. 2-Methylmaleate + H2O <=> D-erythro-3-Methylmalate (R03898, EC 4.2.1.35). Catalysed by 3-isopropylmalate/(R)-2-methylmalate dehydratase large subunit: Rpdx1_0395; 3-isopropylmalate/(R)-2-methylmalate dehydratase small subunit: Rpdx1_0400.
4. D-erythro-3-Methylmalate <=> 2-Oxobutanoate. 2-Oxobutanoate + CO2 + NADH + H+ <=> D-erythro-3-Methylmalate + NAD+ (R00994, EC 1.1.1.85). Catalysed by 3-isopropylmalate dehydrogenase: Rpdx1_0409.

Guanine ribonucleotide degradation, GMP => Urate (module M00959, partly present):
1. GMP <=> Guanosine. GMP + H2O <=> Guanosine + Orthophosphate (R01227, EC 3.1.3.5). Catalysed by 5'-nucleotidase: Rpdx1_1118; 5'/3'-nucleotidase: Rpdx1_2662.
2. Guanosine <=> Guanine. Guanosine + Orthophosphate <=> Guanine + alpha-D-Ribose 1-phosphate (R02147, EC 2.4.2.1). Catalysed by purine-nucleoside/S-methyl-5'-thioadenosine phosphorylase / adenosine deaminase: Rpdx1_4578.
3. Guanine <=> Xanthine. Reaction R01676.
4. Xanthine <=> Urate. Reaction R02103 (Rpdx1_1072, Rpdx1_1071), as in step 7 of module M00958.

Thiamine salvage pathway, HMP/HET => TMP (module M00899, partly present):
1. 5-(2-Hydroxyethyl)-4-methylthiazole <=> 4-Methyl-5-(2-phosphooxyethyl)thiazole. Reaction R04448.
2. New starting compound: 4-Amino-5-hydroxymethyl-2-methylpyrimidine <=> 4-Amino-2-methyl-5-(phosphooxymethyl)pyrimidine. ATP + 4-Amino-5-hydroxymethyl-2-methylpyrimidine <=> ADP + 4-Amino-2-methyl-5-(phosphooxymethyl)pyrimidine (R03471, EC 2.7.1.49). Catalysed by hydroxymethylpyrimidine/phosphomethylpyrimidine kinase: Rpdx1_4230.
3. 4-Amino-2-methyl-5-(phosphooxymethyl)pyrimidine <=> 4-Amino-5-hydroxymethyl-2-methylpyrimidine diphosphate. Reaction R04509 (Rpdx1_4230), as in step 7 of module M00895.
4. 4-Amino-5-hydroxymethyl-2-methylpyrimidine diphosphate + 4-Methyl-5-(2-phosphooxyethyl)thiazole <=> Thiamin monophosphate. 4-Amino-5-hydroxymethyl-2-methylpyrimidine diphosphate + 4-Methyl-5-(2-phosphooxyethyl)thiazole <=> Diphosphate + Thiamin monophosphate (R03223, EC 2.5.1.3). Catalysed by thiamine-phosphate pyrophosphorylase: Rpdx1_1104, Rpdx1_1778.

Dimethylsulfoniopropionate (DMSP) degradation, demethylation pathway, DMSP => methanethiol (module M00990, partly present):
1. S,S-Dimethyl-beta-propiothetin <=> 3-(Methylthio)propanoate. Reaction R10333.
2. 3-(Methylthio)propanoate <=> 3-(Methylthio)propanoyl-CoA. ATP + 3-(Methylthio)propanoate + CoA <=> AMP + Diphosphate + 3-(Methylthio)propanoyl-CoA (R10820, EC 6.2.1.44). Catalysed by 3-(methylthio)propionyl---CoA ligase: Rpdx1_2722, Rpdx1_4662.
3. 3-(Methylthio)propanoyl-CoA <=> 3-(Methylthio)acryloyl-CoA. 3-(Methylthio)propanoyl-CoA + Acceptor <=> 3-(Methylthio)acryloyl-CoA + Reduced acceptor (R11130, EC 1.3.99.41). Catalysed by 3-(methylsulfanyl)propanoyl-CoA dehydrogenase: Rpdx1_0976, Rpdx1_1126.
4. 3-(Methylthio)acryloyl-CoA <=> Methanethiol + Acetaldehyde. 3-(Methylthio)acryloyl-CoA + 2 H2O <=> Acetaldehyde + Methanethiol + CoA + CO2 (R10936, EC 4.2.1.155). Catalysed by (methylthio)acryloyl-CoA hydratase: Rpdx1_3746.

UDP-MurNAc biosynthesis, anhMurNAc => UDP-MurNAc (module M00996, partly present):
1. 1,6-Anhydro-N-acetyl-beta-muramate <=> N-Acetylmuramic acid 6-phosphate. ATP + 1,6-Anhydro-N-acetyl-beta-muramate + H2O <=> ADP + N-Acetylmuramic acid 6-phosphate (R12755, EC 2.7.1.170). Catalysed by anhydro-N-acetylmuramic acid kinase: Rpdx1_3051.
2. N-Acetylmuramic acid 6-phosphate <=> N-Acetylmuramate. Reaction R11785.
3. N-Acetylmuramate <=> N-Acetylmuramic acid alpha-1-phosphate. N-Acetylmuramate + ATP <=> N-Acetylmuramic acid alpha-1-phosphate + ADP (R11024, EC 2.7.1.221). Catalysed by N-acetylmuramate 1-kinase: Rpdx1_0080.
4. N-Acetylmuramic acid alpha-1-phosphate <=> UDP-N-acetylmuramate. N-Acetylmuramic acid alpha-1-phosphate + UTP <=> UDP-N-acetylmuramate + Diphosphate (R11025, EC 2.7.7.99). Catalysed by N-acetyl-alpha-D-muramate 1-phosphate uridylyltransferase: Rpdx1_0078.

GABA biosynthesis, eukaryotes, putrescine => GABA (module M00135, partly present):
1. Putrescine <=> N-Acetylputrescine. Reaction R01156.
2. N-Acetylputrescine <=> N4-Acetylaminobutanal. N-Acetylputrescine + H2O + Oxygen <=> N4-Acetylaminobutanal + Ammonia + Hydrogen peroxide (R04025, EC 1.4.3.4). Catalysed by monoamine oxidase: Rpdx1_0247.
3. N4-Acetylaminobutanal <=> 4-Acetamidobutanoate. N4-Acetylaminobutanal + NAD+ + H2O <=> 4-Acetamidobutanoate + NADH + H+ (R05050, EC 1.2.1.3). Catalysed by aldehyde dehydrogenase (NAD+): Rpdx1_3373.
4. 4-Acetamidobutanoate <=> 4-Aminobutanoate. Reaction R01987.

UDP-Glc biosynthesis, Glc => UDP-Glc (module M00549, partly present):
1. alpha-D-Glucose <=> alpha-D-Glucose 6-phosphate. Reaction R01786 or R02189.
2. alpha-D-Glucose 6-phosphate <=> D-Glucose 1-phosphate. D-Glucose 1-phosphate <=> alpha-D-Glucose 6-phosphate (R00959, EC 5.4.2.2). Catalysed by phosphoglucomutase: Rpdx1_4037; phosphomannomutase / phosphoglucomutase: Rpdx1_2063, Rpdx1_4328.
3. D-Glucose 1-phosphate <=> UDP-glucose. UTP + D-Glucose 1-phosphate <=> Diphosphate + UDP-glucose (R00289, EC 2.7.7.9). Catalysed by UTP--glucose-1-phosphate uridylyltransferase: Rpdx1_1050.

Glycogen degradation, glycogen => glucose-6P (module M00855, partly present):
1. Starch <=> D-Glucose 1-phosphate. Starch + Orthophosphate <=> Amylose + D-Glucose 1-phosphate (R02111, EC 2.4.1.1). Catalysed by glycogen phosphorylase: Rpdx1_4903; 4-alpha-glucanotransferase: Rpdx1_1710.
2. D-Glucose 1-phosphate <=> D-Glucose 6-phosphate (R08639, EC 5.4.2.2). Catalysed by phosphoglucomutase: Rpdx1_4037; phosphomannomutase / phosphoglucomutase: Rpdx1_2063, Rpdx1_4328.

GDP-DDmanHep biosynthesis, sedoheptulose-7P => GDP-DDmanHep (module M01028, partly present):
1. Sedoheptulose 7-phosphate <=> D-glycero-alpha-D-manno-Heptose 7-phosphate (R09769, EC 5.3.1.28). Catalysed by D-sedoheptulose 7-phosphate isomerase: Rpdx1_1422, Rpdx1_4247.
2. D-glycero-alpha-D-manno-Heptose 7-phosphate <=> D-glycero-alpha-D-manno-Heptose 1,7-bisphosphate. Reaction R09770.
3. D-glycero-alpha-D-manno-Heptose 1,7-bisphosphate <=> D-glycero-alpha-D-manno-Heptose 1-phosphate. D-glycero-alpha-D-manno-Heptose 1,7-bisphosphate + H2O <=> D-glycero-alpha-D-manno-Heptose 1-phosphate + Orthophosphate (R09771, EC 3.1.3.83). Catalysed by D-glycero-D-manno-heptose 1,7-bisphosphate phosphatase: Rpdx1_4248.
4. D-glycero-alpha-D-manno-Heptose 1-phosphate <=> GDP-D-glycero-alpha-D-manno-heptose. Reaction R09772.

Further reactions:
  (25R)-3alpha,7alpha,12alpha-Trihydroxy-5beta-cholestan-26-oyl-CoA <=> (25S)-3alpha,7alpha,12alpha-Trihydroxy-5beta-cholestan-26-oyl-CoA (R08734, EC 5.1.99.4). Catalysed by alpha-methylacyl-CoA racemase: Rpdx1_4845.
  (25R)-3alpha,7alpha-Dihydroxy-5beta-cholestanoyl-CoA <=> (25S)-3alpha,7alpha-Dihydroxy-5beta-cholestanoyl-CoA (R08739, EC 5.1.99.4). Catalysed by alpha-methylacyl-CoA racemase: Rpdx1_4845.
  3-Hydroxypropionyl-CoA <=> Propenoyl-CoA. 3-Hydroxypropionyl-CoA <=> Propenoyl-CoA + H2O (R03045, EC 4.2.1.17). Catalysed by enoyl-CoA hydratase: Rpdx1_3713; 3-hydroxyacyl-CoA dehydrogenase / enoyl-CoA hydratase / 3-hydroxybutyryl-CoA epimerase: Rpdx1_0979.
